m-cresol degradation in an organism or community that the file does not name
Subsystem of R_bromii_L263 (cumbof/muODE), a genome-scale metabolic model of an organism or community that the file does not name. It holds 8 reactions and 2 genes.

1. 4-Hydroxybenzaldehyde:NADP+ oxidoreductase, EC 1.2.1.96
   H2O + NADP + p-Hydroxybenzaldehyde <=> 2 H+ + NADPH + 4-Hydroxybenzoate  (cytosol)
   Genes: NZ_DS480327_1_38

2. Phenylethylalcohol:NAD+ oxidoreductase, EC 1.1.1.1
   NAD + 2-phenylethanol <=> H+ + NADH + alpha-Tolualdehyde  (cytosol)
   Genes: NZ_DS480324_1_122

3. 4-Hydroxyphenylethanol:NAD+ oxidoreductase, EC 1.1.1.1
   NAD + Tyrosol <=> H+ + NADH + 4-Hydroxyphenylacetaldehyde  (cytosol)
   Genes: NZ_DS480324_1_122

4. p-Methylbenzaldehyde:NADP+ oxidoreductase, EC 1.2.1.28
   H2O + NADP + p-Tolualdehyde <=> 2 H+ + NADPH + Toluate  (cytosol)

5. Benzaldehyde dehydrogenase, EC 1.2.1.28
   H2O + NAD + p-Tolualdehyde <=> 2 H+ + NADH + Toluate  (cytosol)

6. rxn03934, EC 1.2.1.28
   H2O + NADP + o-Tolualdehyde <=> 2 H+ + NADPH + o-Toluate  (cytosol)

7. rxn03935, EC 1.2.1.28
   H2O + NADP + m-Tolualdehyde <=> 2 H+ + NADPH + m-toluate  (cytosol)

8. Benzaldehyde dehydrogenase, EC 1.2.1.28
   H2O + NAD + m-Tolualdehyde <=> 2 H+ + NADH + m-toluate  (cytosol)

Genes: NZ_DS480327_1_38, NZ_DS480324_1_122